Path2Models BMID000000141457: Aflatoxin biosynthesis
Organism: Denitrovibrio acetiphilus (strain DSM 12809 / N2460)
1 reaction and 5 genes.
The model assigns no subsystems; reactions are grouped by the KEGG pathway of their KEGG reaction, so a group may be only a fragment of its pathway. Arrows are two-way because the pipeline did not curate directions.

1. Acetyl-CoA:carbon-dioxide ligase (ADP-forming) (MNXR358_i), EC 6.4.1.2
   H(+) + malonyl-CoA(5-) + ADP + phosphate <=> acetyl-CoA(4-) + ATP + bicarbonate  (intracellular)
   Genes: Dacet_0065 or Dacet_0066 or Dacet_1768 or Dacet_1859 or Dacet_1932

Genes: Dacet_0065, Dacet_0066, Dacet_1768, Dacet_1859, Dacet_1932